One subsystem of CC (cumbof/muODE), a genome-scale metabolic model of an organism or community that the file does not name: 5 reactions and 2 genes.

reaction | equation | compartment | EC | gene rule | PMID
ATP:carbamate phosphotransferase | CO2 + ATP + NH3 <=> 2 H+ + ADP + Carbamoylphosphate | cytosol | 2.7.2.2 | CP102277_1_2533 | -
ATP:carbamate phosphotransferase | ATP + Carbamate <=> ADP + Carbamoylphosphate | cytosol | 2.7.2.2 | CP102277_1_2533 | -
Carbamoyl-phosphate:L-ornithine carbamoyltransferase | Carbamoylphosphate + Ornithine => Phosphate + H+ + Citrulline | cytosol | 2.1.3.3 | CP102277_1_389 | -
L-Arginine iminohydrolase | H2O + L-Arginine => NH3 + Citrulline | cytosol | 3.5.3.6 | - | -
carbamate hydro-lyase | 2 H+ + Carbamate <=> CO2 + NH3 | cytosol | 3.5.1.110, 4.2.1.104 | - | -

Genes: CP102277_1_2533, CP102277_1_389

Subsystem: ARGDEGRAD-PWY2